ROS detoxification in Campylobacter jejuni subsp jejuni H22082
Subsystem of AGORA2 Campylobacter jejuni subsp jejuni H22082, a genome-scale metabolic model of Campylobacter jejuni subsp jejuni H22082, version 2.01. It holds 3 reactions and 9 genes.

1. Superoxide Dismutase, EC 1.15.1.1
   2 H+ + 2 superoxide => Hydrogen peroxide + O2  (cytosol)
   Genes: WP_002851662.1 or CJJH22082_RS0106980

2. hydrogen peroxide reductase (thioredoxin), EC 1.11.1.7
   Hydrogen peroxide + Reduced thioredoxin => 2 H2O + Oxidized thioredoxin  (cytosol)
   Genes: CJJH22082_RS0107090 or WP_002851157.1 or WP_002851267.1 or WP_002858112.1 or WP_002852711.1

3. Hydrogen-Peroxide:Hydrogen-Peroxide Oxidoreductase Ec:1.11.1.6
   2 Hydrogen peroxide => 2 H2O + O2  (cytosol)
   Genes: (WP_002868474.1 or CJJH22082_RS0101075) or (WP_002868474.1 or CJJH22082_RS0101075)

Genes: WP_002851662.1, CJJH22082_RS0106980, CJJH22082_RS0107090, WP_002851157.1, WP_002851267.1, WP_002858112.1, WP_002852711.1, WP_002868474.1, CJJH22082_RS0101075